Alanine, aspartate and glutamate metabolism in Pelodictyon phaeoclathratiforme (strain DSM 5477 / BU-1)
Subsystem of Path2Models BMID000000141368, a genome-scale metabolic model of Pelodictyon phaeoclathratiforme (strain DSM 5477 / BU-1). It holds 25 reactions and 35 genes.
The model assigns no subsystems; reactions are grouped by the KEGG pathway of their KEGG reaction, so a group may be only a fragment of its pathway. Arrows are two-way because the pipeline did not curate directions.

1. 5-phosphoribosylamine:diphosphate phospho-alpha-D-ribosyltransferase (glutamate-amidating), EC 2.4.2.14
   H2O + L-glutamine zwitterion + 5-phosphoribosyl diphosphate ⇌ diphosphate(3-) + 5-phosphonato-D-ribosylaminium(1-) + L-glutamate  (intracellular)
   Genes: Ppha_2285 or MetaCyc_GHBF_2330_MONOMER
   KEGG R01072

2. hydrogen-carbonate:L-glutamine amido-ligase (ADP-forming, carbamate-phosphorylating), EC 6.3.5.5
   H2O + 2 ATP + L-glutamine zwitterion + bicarbonate ⇌ 2 H(+) + carbamoyl phosphate(2-) + 2 ADP + L-glutamate + phosphate  (intracellular)
   Genes: Ppha_0218 or Ppha_0649 or Ppha_0725 or MetaCyc_GHBF_230_MONOMER or MetaCyc_GHBF_663_MONOMER
   KEGG R00575

3. carbamoyl-phosphate:L-aspartate carbamoyltransferase, EC 2.1.3.2
   H(+) + N-carbamoyl-L-aspartate(2-) + phosphate ⇌ carbamoyl phosphate(2-) + L-aspartate(1-)  (intracellular)
   Genes: Ppha_2055 or MetaCyc_GHBF_2094_MONOMER
   KEGG R01397

4. IMP:L-aspartate ligase (GDP-forming), EC 6.3.4.4
   H(+) + IMP(2-) + L-aspartate(1-) + GTP ⇌ 2 H(+) + GDP(2-) + N(6)-(1,2-dicarboxylatoethyl)-AMP(4-) + phosphate  (intracellular)
   Genes: Ppha_0322 or MetaCyc_GHBF_335_MONOMER
   KEGG R01135

5. N6-(1,2-dicarboxyethyl)AMP AMP-lyase (fumarate-forming), EC 4.3.2.2
   AMP + fumarate(2-) ⇌ N(6)-(1,2-dicarboxylatoethyl)-AMP(4-)  (intracellular)
   Genes: Ppha_1212 or MetaCyc_GHBF_1240_MONOMER
   KEGG R01083

6. L-Aspartic acid:oxygen oxidoreductase (deaminating), EC 1.4.3.15, 1.4.3.16, 1.4.3.2
   H2O + dioxygen + L-aspartate(1-) ⇌ NH4(+) + hydrogen peroxide + oxaloacetate  (intracellular)
   Genes: Ppha_0858
   KEGG R00357

7. L-Alanine:NAD+ oxidoreductase (deaminating), EC 1.4.1.1
   H2O + L-alanine zwitterion + NAD(+) ⇌ H(+) + NADH(2-) + NH4(+) + pyruvate  (intracellular)
   Genes: Ppha_2150 or MetaCyc_GHBF_2195_MONOMER
   KEGG R00396

8. Succinate-semialdehyde:NAD+ oxidoreductase, EC 1.2.1.16, 1.2.1.24
   2 H(+) + NADH(2-) + succinate(2-) ⇌ 4-oxobutanoate + H2O + NAD(+)  (intracellular)
   Genes: Ppha_2399
   KEGG R00713

9. L-glutamate:NAD+ oxidoreductase (transaminating), EC 1.4.1.14
   H(+) + NADH(2-) + 2-oxoglutarate + L-glutamine zwitterion ⇌ NAD(+) + 2 L-glutamate  (intracellular)
   Genes: Ppha_0493 or Ppha_0782 or Ppha_1193 or MetaCyc_GHBF_796_MONOMER
   KEGG R00093

10. L-Aspartate:2-oxoglutarate aminotransferase, EC 2.6.1.1
   oxaloacetate + L-glutamate ⇌ 2-oxoglutarate + L-aspartate(1-)  (intracellular)
   Genes: Ppha_1193 or MetaCyc_GHBF_1336_MONOMER
   KEGG R00355

11. L-Glutamate:NADP+ oxidoreductase (transaminating), EC 1.4.1.13
   H(+) + 2-oxoglutarate + L-glutamine zwitterion + NADPH ⇌ NADP(+) + 2 L-glutamate  (intracellular)
   Genes: Ppha_0493 or Ppha_0782 or Ppha_1193 or MetaCyc_GHBF_461_MONOMER or MetaCyc_GHBF_796_MONOMER or MetaCyc_GHBF_2364_MONOMER or MetaCyc_GHBF_973_MONOMER
   KEGG R00114

12. L-Glutamate:ammonia ligase (ADP-forming), EC 6.3.1.2
   H(+) + L-glutamine zwitterion + ADP + phosphate ⇌ NH4(+) + ATP + L-glutamate  (intracellular)
   Genes: Ppha_1767 or MetaCyc_GHBF_1800_MONOMER
   KEGG R00253

13. L-glutamine:D-fructose-6-phosphate isomerase (deaminating), EC 2.6.1.16
   L-glutamine zwitterion + beta-D-fructofuranose 6-phosphate(2-) ⇌ 2-ammonio-2-deoxy-D-glucopyranose 6-phosphate(1-) + L-glutamate  (intracellular)
   Genes: Ppha_0083 or MetaCyc_GHBF_85_MONOMER
   KEGG R00768

14. L-Glutamine amidohydrolase, EC 1.4.1.13, 1.4.7.1, 3.5.1.2, 3.5.1.38, 4.3.3.6, 6.3.5.4, 6.3.5.5
   H2O + L-glutamine zwitterion ⇌ NH4(+) + L-glutamate  (intracellular)
   Genes: Ppha_1767 or MetaCyc_GHBF_230_MONOMER or MetaCyc_GHBF_461_MONOMER or MetaCyc_GHBF_663_MONOMER or MetaCyc_GHBF_796_MONOMER or MetaCyc_GHBF_2364_MONOMER or MetaCyc_GHBF_795_MONOMER or MetaCyc_GHBF_973_MONOMER
   KEGG R00256

15. L-glutamate:NAD+ oxidoreductase (deaminating), EC 1.4.1.2, 1.4.1.3, 1.4.1.4
   H2O + NAD(+) + L-glutamate ⇌ H(+) + NADH(2-) + NH4(+) + 2-oxoglutarate  (intracellular)
   Genes: Ppha_0493 or Ppha_0782 or Ppha_1193
   KEGG R00243

16. L-Glutamate:NADP+ oxidoreductase (deaminating), EC 1.4.1.13, 1.4.1.2, 1.4.1.3, 1.4.1.4
   H2O + NADP(+) + L-glutamate ⇌ H(+) + NH4(+) + 2-oxoglutarate + NADPH  (intracellular)
   Genes: Ppha_0493 or Ppha_0782 or Ppha_1193 or MetaCyc_GHBF_461_MONOMER or MetaCyc_GHBF_796_MONOMER or MetaCyc_GHBF_2364_MONOMER or MetaCyc_GHBF_973_MONOMER
   KEGG R00248

17. L-Alanine:2-oxoglutarate aminotransferase, EC 2.6.1.2
   pyruvate + L-glutamate ⇌ 2-oxoglutarate + L-alanine zwitterion  (intracellular)
   Genes: Ppha_2150 or Ppha_1193
   KEGG R00258

18. L-Alanine:glyoxylate aminotransferase, EC 2.6.1.44
   pyruvate + glycine ⇌ L-alanine zwitterion + glyoxylate  (intracellular)
   Genes: Ppha_2150
   KEGG R00369

19. L-alanine:oxaloacetate aminotransferase, EC 2.6.1.12
   pyruvate + L-aspartate(1-) ⇌ L-alanine zwitterion + oxaloacetate  (intracellular)
   Genes: Ppha_2150
   KEGG R00400

20. Carbon-dioxide:ammonia ligase (ADP-forming,carbamate-phosphorylating), EC 6.3.4.16
   3 H(+) + carbamoyl phosphate(2-) + 2 ADP + phosphate ⇌ CO(2) + NH4(+) + H2O + 2 ATP  (intracellular)
   Genes: MetaCyc_GHBF_230_MONOMER
   KEGG R00149

21. L-aspartate:L-glutamine amido-ligase (AMP-forming), EC 6.3.5.4
   H2O + ATP + L-glutamine zwitterion + L-aspartate(1-) ⇌ H(+) + diphosphate(3-) + AMP + L-asparagine zwitterion + L-glutamate  (intracellular)
   Genes: Ppha_0493 or Ppha_0782
   KEGG R00578

22. L-Citrulline:L-aspartate ligase (AMP-forming), EC 6.3.4.5
   H(+) + diphosphate(3-) + AMP + (N(omega)-L-arginino)succinate(1-) ⇌ L-citrulline zwitterion + ATP + L-aspartate(1-)  (intracellular)
   Genes: Ppha_1378 or MetaCyc_GHBF_1406_MONOMER
   KEGG R01954

23. N-Acetyl-L-aspartate amidohydrolase, EC 3.5.1.15
   H2O + N-acetyl-L-aspartate(2-) ⇌ acetate + L-aspartate(1-)  (intracellular)
   Genes: MetaCyc_GHBF_1869_MONOMER
   KEGG R00488

24. Succinate-semialdehyde:NADP+ oxidoreductase, EC 1.2.1.16, 1.2.1.79
   2 H(+) + succinate(2-) + NADPH ⇌ 4-oxobutanoate + H2O + NADP(+)  (intracellular)
   Genes: Ppha_2399
   KEGG R00714

25. 2-(Nomega-L-arginino)succinate arginine-lyase (fumarate-forming), EC 4.3.2.1
   L-argininium(1+) + fumarate(2-) ⇌ (N(omega)-L-arginino)succinate(1-)  (intracellular)
   Genes: Ppha_1367 or MetaCyc_GHBF_1395_MONOMER
   KEGG R01086